One subsystem of Male whole body metabolic reconstruction, Harvetta. (Digital-Metabolic-Twin-Centre/gpuGEM), a genome-scale metabolic model of Homo sapiens: 280 reactions and 100 genes (part 43 of 58).

201. ATP Synthase (Four Protons for One ATP), EC 3.6.3.14
   ADP [mitochondrion] + Phosphate [mitochondrion] + 4 Hydrogen Ion [compartment i] → Water [mitochondrion] + 3 Hydrogen Ion [mitochondrion] + Adenosine triphosphate [mitochondrion]
   Genes: ((ATP5F1D and ATP5F1A and ATP5F1B and ATP5F1C and ATP5F1E) or (ATP5F1A and ATP5F1D and ATP5F1E and ATP5F1B and ATP5F1C) or (ATP5F1D and ATP5F1C and ATP5F1A and ATP5F1E and ATP5F1B) or (ATP5F1A and ATP5F1D and ATP5F1B and ATP5F1C and ATP5F1E) or (ATP5F1D and ATP5F1A and ATP5F1E and ATP5F1B and ATP5F1C) or (ATP5F1D and ATP5F1A and ATP5F1B and ATP5F1C and ATP5F1E) or (ATP5F1D and ATP5F1A and ATP5F1E and ATP5F1B and ATP5F1C) or (ATP5F1D and ATP5F1A and ATP5F1C and ATP5F1B and ATP5F1E) or (ATP5F1A and ATP5F1C and ATP5F1D and ATP5F1B and ATP5F1E) or (ATP5F1D and ATP5F1A and ATP5F1B and ATP5F1C and ATP5F1E) or (ATP5F1D and ATP5F1E and ATP5F1B and ATP5F1C and ATP5F1A) or (ATP5F1D and ATP5F1B and ATP5F1C and ATP5F1A and ATP5F1E) or (ATP5F1D and ATP5F1C and ATP5F1B and ATP5F1A and ATP5F1E) or (ATP5F1C and ATP5F1D and ATP5F1E and ATP5F1B and ATP5F1A) or (ATP5F1D and ATP5F1A and ATP5F1C and ATP5F1E and ATP5F1B) or (ATP5F1D and ATP5F1A and ATP5F1E and ATP5F1B and ATP5F1C) or (ATP5F1D and ATP5F1C and ATP5F1A and ATP5F1B and ATP5F1E) or (ATP5F1D and ATP5F1B and ATP5F1C and ATP5F1A and ATP5F1E) or (ATP5F1C and ATP5F1D and ATP5F1B and ATP5F1A and ATP5F1E) or (ATP5F1D and ATP5F1E and ATP5F1B and ATP5F1C and ATP5F1A) or (ATP5F1C and ATP5F1D and ATP5F1A and ATP5F1B and ATP5F1E) or (ATP5F1D and ATP5F1C and ATP5F1E and ATP5F1B and ATP5F1A) or (ATP5F1A and ATP5F1C and ATP5F1D and ATP5F1E and ATP5F1B) or (ATP5F1C and ATP5F1D and ATP5F1A and ATP5F1E and ATP5F1B)) and ((ATP5MG and NSF and ATP5PD and ATP5MF and ATP5PF and ATP5MC1 and ATP5ME and ATP5PB) or (ATP5MC3 and NSF and ATP5PB and ATP5PD and ATP5ME and ATP5MG and ATP5MF and ATP5PF) or (NSF and ATP5PB and ATP5PD and ATP5ME and ATP5MG and ATP5MC2 and ATP5MF and ATP5PF) or (ATP5MG and NSF and ATP5PD and ATP5PF and ATP5MF and ATP5MC3 and ATP5ME and ATP5PB) or (NSF and ATP5PB and ATP5PD and ATP5MC1 and ATP5ME and ATP5MG and ATP5MF and ATP5PF) or (ATP5MC3 and NSF and ATP5MF and ATP5PB and ATP5PD and ATP5ME and ATP5MG and ATP5PF) or (ATP5MG and NSF and ATP5PD and ATP5MF and ATP5PF and ATP5PB and ATP5MC3 and ATP5ME) or (ATP5MC3 and ATP5MG and NSF and ATP5PD and ATP5PB and ATP5MF and ATP5PF and ATP5ME) or (ATP5MG and NSF and ATP5PD and ATP5PB and ATP5PF and ATP5MF and ATP5MC3 and ATP5ME) or (NSF and ATP5MF and ATP5PD and ATP5PF and ATP5MC1 and ATP5ME and ATP5PB and ATP5MG) or (ATP5MG and ATP5MC2 and NSF and ATP5PD and ATP5PF and ATP5MF and ATP5ME and ATP5PB) or (ATP5MG and NSF and ATP5PD and ATP5MF and ATP5PB and ATP5PF and ATP5MC3 and ATP5ME) or (ATP5MG and NSF and ATP5MC1 and ATP5MF and ATP5PB and ATP5PD and ATP5PF and ATP5ME) or (ATP5MG and NSF and ATP5PD and ATP5MF and ATP5MC3 and ATP5PF and ATP5ME and ATP5PB) or (NSF and ATP5PD and ATP5ME and ATP5PB and ATP5MG and ATP5MF and ATP5PF and ATP5MC3) or (NSF and ATP5MF and ATP5PB and ATP5PD and ATP5MC1 and ATP5ME and ATP5MG and ATP5PF) or (ATP5MG and NSF and ATP5MC1 and ATP5PD and ATP5MF and ATP5PF and ATP5ME and ATP5PB) or (NSF and ATP5PD and ATP5ME and ATP5PB and ATP5MG and ATP5PF and ATP5MC3 and ATP5MF) or (NSF and ATP5MF and ATP5PD and ATP5ME and ATP5PB and ATP5MG and ATP5MC3 and ATP5PF) or (ATP5MG and ATP5MC2 and NSF and ATP5PD and ATP5MF and ATP5PB and ATP5PF and ATP5ME) or (NSF and ATP5PD and ATP5PF and ATP5ME and ATP5PB and ATP5MG and ATP5MC3 and ATP5MF) or (NSF and ATP5PF and ATP5PB and ATP5PD and ATP5ME and ATP5MG and ATP5MC2 and ATP5MF) or (ATP5MG and ATP5MC2 and NSF and ATP5PD and ATP5MF and ATP5PF and ATP5ME and ATP5PB) or (ATP5MC3 and NSF and ATP5PB and ATP5PD and ATP5ME and ATP5MG and ATP5MF and ATP5PF) or (ATP5MG and NSF and ATP5PD and ATP5PB and ATP5PF and ATP5MF and ATP5MC3 and ATP5ME) or (NSF and ATP5MF and ATP5PB and ATP5PD and ATP5ME and ATP5MG and ATP5MC2 and ATP5PF) or (NSF and ATP5PD and ATP5MC1 and ATP5ME and ATP5PB and ATP5MG and ATP5MF and ATP5PF) or (ATP5MC3 and ATP5MG and NSF and ATP5PD and ATP5MF and ATP5PB and ATP5PF and ATP5ME) or (ATP5MG and NSF and ATP5MC1 and ATP5MF and ATP5PD and ATP5PF and ATP5ME and ATP5PB) or (NSF and ATP5PB and ATP5PF and ATP5PD and ATP5MC1 and ATP5ME and ATP5MG and ATP5MF) or (NSF and ATP5MF and ATP5PB and ATP5PD and ATP5ME and ATP5MC3 and ATP5MG and ATP5PF) or (ATP5MG and ATP5MC2 and NSF and ATP5PD and ATP5MF and ATP5PB and ATP5PF and ATP5ME) or (ATP5MG and NSF and ATP5MC1 and ATP5PB and ATP5PD and ATP5MF and ATP5PF and ATP5ME) or (ATP5MG and NSF and ATP5PD and ATP5MC2 and ATP5PB and ATP5PF and ATP5MF and ATP5ME) or (ATP5MG and NSF and ATP5MC1 and ATP5PD and ATP5MF and ATP5PF and ATP5ME and ATP5PB) or (NSF and ATP5PD and ATP5ME and ATP5MC3 and ATP5PB and ATP5MG and ATP5MF and ATP5PF) or (ATP5MC2 and NSF and ATP5MF and ATP5PB and ATP5PD and ATP5ME and ATP5MG and ATP5PF) or (NSF and ATP5MF and ATP5PB and ATP5PD and ATP5ME and ATP5MG and ATP5MC3 and ATP5PF) or (ATP5MC3 and ATP5MG and NSF and ATP5PD and ATP5MF and ATP5PF and ATP5PB and ATP5ME) or (NSF and ATP5PB and ATP5PD and ATP5PF and ATP5ME and ATP5MG and ATP5MC3 and ATP5MF) or (ATP5MG and NSF and ATP5PD and ATP5PF and ATP5PB and ATP5MF and ATP5MC3 and ATP5ME) or (NSF and ATP5PB and ATP5PF and ATP5PD and ATP5ME and ATP5MC3 and ATP5MG and ATP5MF) or (NSF and ATP5PB and ATP5PD and ATP5ME and ATP5MC3 and ATP5MG and ATP5MF and ATP5PF) or (NSF and ATP5PF and ATP5PD and ATP5MC1 and ATP5ME and ATP5PB and ATP5MG and ATP5MF) or (ATP5MG and NSF and ATP5MC1 and ATP5PD and ATP5PB and ATP5PF and ATP5MF and ATP5ME) or (ATP5MG and NSF and ATP5PD and ATP5PB and ATP5PF and ATP5MF and ATP5MC1 and ATP5ME) or (ATP5MC3 and NSF and ATP5PB and ATP5PD and ATP5ME and ATP5MG and ATP5MF and ATP5PF) or (ATP5MG and NSF and ATP5PD and ATP5MF and ATP5PF and ATP5MC1 and ATP5ME and ATP5PB) or (ATP5MG and NSF and ATP5MC1 and ATP5PD and ATP5MF and ATP5PF and ATP5PB and ATP5ME) or (ATP5MG and NSF and ATP5PD and ATP5MF and ATP5PF and ATP5ME and ATP5MC3 and ATP5PB) or (ATP5MG and ATP5MC2 and NSF and ATP5PD and ATP5PB and ATP5PF and ATP5MF and ATP5ME) or (ATP5MG and ATP5MC2 and NSF and ATP5PD and ATP5PF and ATP5MF and ATP5PB and ATP5ME) or (ATP5MG and NSF and ATP5MC1 and ATP5PF and ATP5PB and ATP5PD and ATP5MF and ATP5ME) or (ATP5MG and NSF and ATP5MC1 and ATP5PD and ATP5PB and ATP5PF and ATP5MF and ATP5ME) or (ATP5MG and NSF and ATP5PD and ATP5MF and ATP5MC2 and ATP5PB and ATP5PF and ATP5ME) or (NSF and ATP5PB and ATP5PD and ATP5ME and ATP5MG and ATP5MF and ATP5PF and ATP5MC3) or (ATP5MG and NSF and ATP5MC1 and ATP5MF and ATP5PB and ATP5PD and ATP5PF and ATP5ME) or (ATP5MG and NSF and ATP5PD and ATP5PB and ATP5PF and ATP5MF and ATP5ME and ATP5MC3) or (ATP5MG and NSF and ATP5PD and ATP5MF and ATP5PF and ATP5PB and ATP5MC1 and ATP5ME) or (NSF and ATP5PB and ATP5PD and ATP5PF and ATP5ME and ATP5MG and ATP5MC2 and ATP5MF) or (ATP5MC3 and NSF and ATP5PB and ATP5PD and ATP5ME and ATP5MG and ATP5PF and ATP5MF) or (NSF and ATP5PD and ATP5ME and ATP5PB and ATP5MG and ATP5MC2 and ATP5MF and ATP5PF) or (ATP5MG and ATP5MC2 and NSF and ATP5PD and ATP5MF and ATP5PB and ATP5PF and ATP5ME) or (ATP5MC2 and NSF and ATP5MF and ATP5PD and ATP5ME and ATP5PB and ATP5MG and ATP5PF) or (ATP5MG and NSF and ATP5PD and ATP5MF and ATP5MC2 and ATP5PB and ATP5PF and ATP5ME) or (ATP5MG and NSF and ATP5PD and ATP5PB and ATP5MF and ATP5PF and ATP5MC1 and ATP5ME) or (ATP5MC3 and ATP5MG and NSF and ATP5PD and ATP5PB and ATP5MF and ATP5PF and ATP5ME) or (NSF and ATP5PF and ATP5PB and ATP5PD and ATP5ME and ATP5MG and ATP5MF and ATP5MC3) or (ATP5MC3 and NSF and ATP5PD and ATP5ME and ATP5PB and ATP5MG and ATP5MF and ATP5PF) or (ATP5MC2 and NSF and ATP5PB and ATP5PD and ATP5ME and ATP5MG and ATP5PF and ATP5MF) or (ATP5MG and NSF and ATP5PD and ATP5MF and ATP5PB and ATP5PF and ATP5MC1 and ATP5ME) or (NSF and ATP5PD and ATP5MC1 and ATP5ME and ATP5PB and ATP5MG and ATP5PF and ATP5MF) or (ATP5MC3 and NSF and ATP5MF and ATP5PB and ATP5PD and ATP5ME and ATP5MG and ATP5PF) or (ATP5MC2 and NSF and ATP5PB and ATP5PD and ATP5ME and ATP5MG and ATP5MF and ATP5PF) or (NSF and ATP5PB and ATP5PD and ATP5ME and ATP5MG and ATP5MF and ATP5PF and ATP5MC3) or (ATP5MG and NSF and ATP5PD and ATP5MF and ATP5PB and ATP5PF and ATP5ME and ATP5MC3) or (ATP5MC3 and NSF and ATP5PF and ATP5PD and ATP5ME and ATP5PB and ATP5MG and ATP5MF) or (ATP5MG and NSF and ATP5PD and ATP5PB and ATP5MF and ATP5PF and ATP5MC1 and ATP5ME) or (ATP5MG and NSF and ATP5PD and ATP5PF and ATP5MF and ATP5MC2 and ATP5PB and ATP5ME) or (ATP5MG and NSF and ATP5MC1 and ATP5PD and ATP5MF and ATP5PF and ATP5ME and ATP5PB) or (NSF and ATP5PB and ATP5PD and ATP5ME and ATP5MG and ATP5MC2 and ATP5MF and ATP5PF) or (NSF and ATP5MF and ATP5PF and ATP5PB and ATP5PD and ATP5MC1 and ATP5ME and ATP5MG) or (NSF and ATP5PF and ATP5PD and ATP5ME and ATP5PB and ATP5MG and ATP5MF and ATP5MC3) or (ATP5MC3 and NSF and ATP5MF and ATP5PB and ATP5PD and ATP5ME and ATP5MG and ATP5PF) or (ATP5MG and ATP5MC2 and NSF and ATP5PD and ATP5PF and ATP5MF and ATP5ME and ATP5PB) or (NSF and ATP5MF and ATP5PD and ATP5ME and ATP5PB and ATP5MG and ATP5PF and ATP5MC3) or (ATP5MG and NSF and ATP5PD and ATP5MF and ATP5PB and ATP5PF and ATP5MC3 and ATP5ME) or (ATP5MG and NSF and ATP5PD and ATP5MF and ATP5PB and ATP5PF and ATP5MC1 and ATP5ME) or (ATP5MG and ATP5MC2 and NSF and ATP5PD and ATP5PB and ATP5MF and ATP5PF and ATP5ME) or (ATP5MC3 and ATP5MG and NSF and ATP5PD and ATP5MF and ATP5PB and ATP5PF and ATP5ME) or (ATP5MG and NSF and ATP5PD and ATP5PF and ATP5MF and ATP5ME and ATP5MC3 and ATP5PB) or (ATP5MC2 and NSF and ATP5PD and ATP5PF and ATP5ME and ATP5PB and ATP5MG and ATP5MF) or (ATP5MC2 and NSF and ATP5MF and ATP5PB and ATP5PF and ATP5PD and ATP5ME and ATP5MG) or (ATP5MC3 and NSF and ATP5PD and ATP5ME and ATP5PB and ATP5MG and ATP5PF and ATP5MF) or (NSF and ATP5PF and ATP5PB and ATP5PD and ATP5ME and ATP5MC3 and ATP5MG and ATP5MF) or (NSF and ATP5PF and ATP5PD and ATP5ME and ATP5MC3 and ATP5PB and ATP5MG and ATP5MF) or (ATP5MG and NSF and ATP5PD and ATP5MF and ATP5MC3 and ATP5PF and ATP5ME and ATP5PB) or (ATP5MG and NSF and ATP5MC1 and ATP5PF and ATP5PD and ATP5MF and ATP5ME and ATP5PB) or (ATP5MG and NSF and ATP5PD and ATP5PB and ATP5MF and ATP5MC1 and ATP5PF and ATP5ME) or (ATP5MG and NSF and ATP5PD and ATP5PF and ATP5MF and ATP5ME and ATP5MC3 and ATP5PB) or (ATP5MC3 and ATP5MG and NSF and ATP5PD and ATP5MF and ATP5PB and ATP5PF and ATP5ME) or (ATP5MG and NSF and ATP5MC1 and ATP5PB and ATP5PD and ATP5MF and ATP5PF and ATP5ME) or (ATP5MG and NSF and ATP5PD and ATP5MF and ATP5PB and ATP5MC1 and ATP5PF and ATP5ME) or (NSF and ATP5MF and ATP5PD and ATP5ME and ATP5PB and ATP5MG and ATP5PF and ATP5MC3) or (NSF and ATP5PB and ATP5PD and ATP5ME and ATP5MG and ATP5MC3 and ATP5MF and ATP5PF) or (ATP5MG and ATP5MC2 and NSF and ATP5PD and ATP5MF and ATP5PF and ATP5ME and ATP5PB) or (ATP5MG and NSF and ATP5PD and ATP5PB and ATP5PF and ATP5MF and ATP5ME and ATP5MC3) or (ATP5MC3 and NSF and ATP5MF and ATP5PF and ATP5PD and ATP5ME and ATP5PB and ATP5MG) or (NSF and ATP5PB and ATP5PF and ATP5PD and ATP5ME and ATP5MG and ATP5MC3 and ATP5MF) or (ATP5MG and NSF and ATP5PD and ATP5MF and ATP5PF and ATP5MC3 and ATP5ME and ATP5PB) or (ATP5MC3 and ATP5MG and NSF and ATP5PD and ATP5PB and ATP5MF and ATP5PF and ATP5ME) or (ATP5MG and NSF and ATP5MC1 and ATP5PD and ATP5PF and ATP5MF and ATP5ME and ATP5PB) or (NSF and ATP5MF and ATP5PB and ATP5PD and ATP5ME and ATP5MG and ATP5MC3 and ATP5PF) or (ATP5MG and NSF and ATP5PD and ATP5PB and ATP5MF and ATP5MC3 and ATP5PF and ATP5ME) or (ATP5MG and NSF and ATP5PD and ATP5MF and ATP5PF and ATP5MC3 and ATP5ME and ATP5PB) or (ATP5MG and NSF and ATP5MC1 and ATP5PF and ATP5MF and ATP5PD and ATP5ME and ATP5PB) or (ATP5MC2 and NSF and ATP5PB and ATP5PD and ATP5ME and ATP5MG and ATP5MF and ATP5PF) or (ATP5MG and ATP5MC2 and NSF and ATP5PD and ATP5MF and ATP5PB and ATP5PF and ATP5ME) or (NSF and ATP5PB and ATP5PD and ATP5ME and ATP5MG and ATP5MC2 and ATP5MF and ATP5PF) or (NSF and ATP5PB and ATP5PD and ATP5ME and ATP5MC3 and ATP5MG and ATP5PF and ATP5MF) or (ATP5MG and NSF and ATP5PD and ATP5MF and ATP5PF and ATP5MC1 and ATP5ME and ATP5PB) or (ATP5MG and NSF and ATP5PD and ATP5MF and ATP5PF and ATP5ME and ATP5MC3 and ATP5PB) or (ATP5MG and NSF and ATP5PD and ATP5MF and ATP5MC2 and ATP5PB and ATP5PF and ATP5ME) or (NSF and ATP5PB and ATP5PD and ATP5ME and ATP5MC3 and ATP5MG and ATP5MF and ATP5PF) or (ATP5MG and NSF and ATP5PD and ATP5PB and ATP5PF and ATP5MF and ATP5ME and ATP5MC3) or (ATP5MG and NSF and ATP5MC1 and ATP5PD and ATP5MF and ATP5PB and ATP5PF and ATP5ME) or (ATP5MG and NSF and ATP5PD and ATP5MF and ATP5PF and ATP5ME and ATP5MC3 and ATP5PB) or (ATP5MG and NSF and ATP5PD and ATP5MF and ATP5PB and ATP5MC2 and ATP5PF and ATP5ME) or (NSF and ATP5PD and ATP5MC1 and ATP5ME and ATP5PB and ATP5MG and ATP5MF and ATP5PF) or (ATP5MG and ATP5MC2 and NSF and ATP5PD and ATP5PB and ATP5MF and ATP5PF and ATP5ME) or (ATP5MC3 and NSF and ATP5PB and ATP5PD and ATP5PF and ATP5ME and ATP5MG and ATP5MF) or (NSF and ATP5MF and ATP5PB and ATP5PD and ATP5ME and ATP5MC3 and ATP5MG and ATP5PF) or (NSF and ATP5PD and ATP5MC1 and ATP5ME and ATP5PB and ATP5MG and ATP5MF and ATP5PF) or (NSF and ATP5MF and ATP5PB and ATP5PD and ATP5MC1 and ATP5ME and ATP5MG and ATP5PF) or (ATP5MG and NSF and ATP5MC1 and ATP5PD and ATP5MF and ATP5PB and ATP5PF and ATP5ME) or (ATP5MG and NSF and ATP5MC1 and ATP5PD and ATP5PB and ATP5PF and ATP5MF and ATP5ME) or (ATP5MC3 and NSF and ATP5MF and ATP5PF and ATP5PB and ATP5PD and ATP5ME and ATP5MG) or (ATP5MG and NSF and ATP5PD and ATP5MF and ATP5PF and ATP5ME and ATP5MC3 and ATP5PB) or (ATP5MG and NSF and ATP5MC1 and ATP5PD and ATP5PB and ATP5MF and ATP5PF and ATP5ME) or (ATP5MG and NSF and ATP5PD and ATP5PB and ATP5MF and ATP5PF and ATP5MC1 and ATP5ME) or (ATP5MC3 and ATP5MG and NSF and ATP5PD and ATP5MF and ATP5PB and ATP5PF and ATP5ME) or (ATP5MG and NSF and ATP5PD and ATP5PB and ATP5MF and ATP5PF and ATP5ME and ATP5MC3) or (NSF and ATP5PB and ATP5PF and ATP5PD and ATP5ME and ATP5MG and ATP5MC2 and ATP5MF) or (ATP5MC3 and NSF and ATP5PB and ATP5PD and ATP5PF and ATP5ME and ATP5MG and ATP5MF) or (ATP5MC2 and NSF and ATP5MF and ATP5PF and ATP5PB and ATP5PD and ATP5ME and ATP5MG) or (ATP5MG and ATP5MC2 and NSF and ATP5PD and ATP5PF and ATP5MF and ATP5ME and ATP5PB) or (NSF and ATP5MF and ATP5PB and ATP5PD and ATP5ME and ATP5MC3 and ATP5MG and ATP5PF) or (ATP5MG and NSF and ATP5PD and ATP5PB and ATP5MF and ATP5PF and ATP5MC1 and ATP5ME) or (ATP5MC2 and NSF and ATP5PB and ATP5PD and ATP5ME and ATP5MG and ATP5PF and ATP5MF) or (ATP5MG and NSF and ATP5PD and ATP5MF and ATP5PB and ATP5PF and ATP5MC1 and ATP5ME) or (ATP5MG and NSF and ATP5MC1 and ATP5PD and ATP5MF and ATP5PB and ATP5PF and ATP5ME) or (ATP5MG and NSF and ATP5PD and ATP5MF and ATP5MC2 and ATP5PF and ATP5ME and ATP5PB) or (ATP5MC3 and NSF and ATP5PB and ATP5PD and ATP5ME and ATP5MG and ATP5PF and ATP5MF) or (ATP5MG and NSF and ATP5PD and ATP5MF and ATP5MC2 and ATP5PF and ATP5ME and ATP5PB) or (NSF and ATP5PB and ATP5PD and ATP5MC1 and ATP5ME and ATP5MG and ATP5MF and ATP5PF) or (ATP5MG and NSF and ATP5PD and ATP5MF and ATP5PB and ATP5PF and ATP5ME and ATP5MC3) or (ATP5MG and NSF and ATP5PD and ATP5MF and ATP5MC2 and ATP5PB and ATP5PF and ATP5ME) or (NSF and ATP5PD and ATP5PF and ATP5ME and ATP5PB and ATP5MG and ATP5MC2 and ATP5MF) or (ATP5MG and ATP5MC2 and NSF and ATP5PD and ATP5PB and ATP5PF and ATP5MF and ATP5ME) or (ATP5MG and NSF and ATP5PD and ATP5PB and ATP5PF and ATP5MF and ATP5ME and ATP5MC3) or (ATP5MG and NSF and ATP5PD and ATP5MF and ATP5MC3 and ATP5PF and ATP5ME and ATP5PB) or (ATP5MG and ATP5MC2 and NSF and ATP5PD and ATP5PF and ATP5PB and ATP5MF and ATP5ME) or (NSF and ATP5PB and ATP5PD and ATP5ME and ATP5MG and ATP5PF and ATP5MC3 and ATP5MF) or (ATP5MG and NSF and ATP5PD and ATP5PF and ATP5MF and ATP5PB and ATP5ME and ATP5MC3) or (NSF and ATP5PD and ATP5ME and ATP5PB and ATP5MG and ATP5MC3 and ATP5MF and ATP5PF) or (NSF and ATP5PD and ATP5MC1 and ATP5ME and ATP5PB and ATP5MG and ATP5PF and ATP5MF) or (ATP5MG and NSF and ATP5PD and ATP5PB and ATP5PF and ATP5MF and ATP5ME and ATP5MC3) or (ATP5MG and NSF and ATP5PD and ATP5PB and ATP5MC2 and ATP5PF and ATP5MF and ATP5ME) or (ATP5MC3 and NSF and ATP5PD and ATP5ME and ATP5PB and ATP5MG and ATP5MF and ATP5PF) or (ATP5MG and NSF and ATP5MC1 and ATP5PB and ATP5PD and ATP5PF and ATP5MF and ATP5ME) or (ATP5MC2 and NSF and ATP5PF and ATP5PB and ATP5PD and ATP5ME and ATP5MG and ATP5MF) or (ATP5MG and NSF and ATP5PD and ATP5PF and ATP5MF and ATP5MC3 and ATP5ME and ATP5PB) or (NSF and ATP5PB and ATP5PD and ATP5MC1 and ATP5ME and ATP5MG and ATP5PF and ATP5MF) or (ATP5MC3 and NSF and ATP5MF and ATP5PB and ATP5PF and ATP5PD and ATP5ME and ATP5MG) or (ATP5MG and NSF and ATP5PD and ATP5PB and ATP5PF and ATP5MF and ATP5MC3 and ATP5ME) or (ATP5MG and NSF and ATP5MC1 and ATP5PD and ATP5MF and ATP5PF and ATP5ME and ATP5PB) or (NSF and ATP5MF and ATP5PB and ATP5PD and ATP5ME and ATP5MG and ATP5MC2 and ATP5PF) or (ATP5MG and NSF and ATP5PD and ATP5PB and ATP5MF and ATP5MC2 and ATP5PF and ATP5ME) or (ATP5MG and NSF and ATP5PD and ATP5MF and ATP5PB and ATP5PF and ATP5MC1 and ATP5ME) or (ATP5MG and ATP5MC2 and NSF and ATP5PD and ATP5MF and ATP5PF and ATP5ME and ATP5PB) or (ATP5MG and NSF and ATP5MC1 and ATP5MF and ATP5PD and ATP5PF and ATP5ME and ATP5PB) or (NSF and ATP5PF and ATP5PD and ATP5ME and ATP5PB and ATP5MG and ATP5MC2 and ATP5MF)or (ATP5MG and NSF and ATP5PD and ATP5MF and ATP5MC2 and ATP5PB and ATP5PF and ATP5ME) or (ATP5MC3 and ATP5MG and NSF and ATP5PD and ATP5PB and ATP5PF and ATP5MF and ATP5ME) or (ATP5MG and NSF and ATP5MC1 and ATP5PB and ATP5PF and ATP5PD and ATP5MF and ATP5ME) or (ATP5MG and NSF and ATP5PD and ATP5MF and ATP5MC1 and ATP5PF and ATP5ME and ATP5PB) or (ATP5MC3 and ATP5MG and NSF and ATP5PD and ATP5MF and ATP5PF and ATP5ME and ATP5PB) or (NSF and ATP5PB and ATP5PD and ATP5ME and ATP5MG and ATP5MC2 and ATP5MF and ATP5PF) or (ATP5MC3 and ATP5MG and NSF and ATP5PD and ATP5PF and ATP5MF and ATP5ME and ATP5PB) or (ATP5MG and NSF and ATP5PD and ATP5MF and ATP5MC3 and ATP5PF and ATP5ME and ATP5PB) or (ATP5MG and NSF and ATP5PD and ATP5PB and ATP5MF and ATP5MC3 and ATP5PF and ATP5ME) or (ATP5MG and NSF and ATP5PD and ATP5PF and ATP5MF and ATP5ME and ATP5MC3 and ATP5PB) or (ATP5MG and NSF and ATP5PD and ATP5MF and ATP5PB and ATP5PF and ATP5ME and ATP5MC3) or (NSF and ATP5PB and ATP5PD and ATP5ME and ATP5MG and ATP5MF and ATP5PF and ATP5MC3) or (NSF and ATP5MF and ATP5PB and ATP5PD and ATP5PF and ATP5ME and ATP5MG and ATP5MC2) or (ATP5MG and NSF and ATP5MC1 and ATP5PD and ATP5MF and ATP5PF and ATP5ME and ATP5PB) or (NSF and ATP5PB and ATP5PD and ATP5PF and ATP5MC1 and ATP5ME and ATP5MG and ATP5MF) or (ATP5MG and NSF and ATP5MC1 and ATP5PD and ATP5PB and ATP5MF and ATP5PF and ATP5ME) or (ATP5MG and NSF and ATP5PD and ATP5MF and ATP5PF and ATP5MC2 and ATP5ME and ATP5PB) or (ATP5MG and NSF and ATP5MC1 and ATP5PD and ATP5PB and ATP5MF and ATP5PF and ATP5ME) or (NSF and ATP5PB and ATP5PD and ATP5PF and ATP5ME and ATP5MC3 and ATP5MG and ATP5MF) or (NSF and ATP5PD and ATP5ME and ATP5MC3 and ATP5PB and ATP5MG and ATP5MF and ATP5PF) or (ATP5MG and NSF and ATP5MC1 and ATP5PD and ATP5MF and ATP5PF and ATP5ME and ATP5PB) or (NSF and ATP5PB and ATP5PF and ATP5PD and ATP5ME and ATP5MG and ATP5MF and ATP5MC3) or (ATP5MG and NSF and ATP5PD and ATP5MC2 and ATP5PB and ATP5MF and ATP5PF and ATP5ME) or (NSF and ATP5PD and ATP5ME and ATP5MC3 and ATP5PB and ATP5MG and ATP5PF and ATP5MF) or (ATP5MG and NSF and ATP5PD and ATP5MF and ATP5PB and ATP5MC3 and ATP5PF and ATP5ME) or (ATP5MC3 and ATP5MG and NSF and ATP5PD and ATP5MF and ATP5PB and ATP5PF and ATP5ME) or (ATP5MG and NSF and ATP5PD and ATP5PB and ATP5MF and ATP5MC3 and ATP5PF and ATP5ME) or (ATP5MC2 and NSF and ATP5MF and ATP5PD and ATP5PF and ATP5ME and ATP5PB and ATP5MG) or (ATP5MG and NSF and ATP5PD and ATP5MF and ATP5PB and ATP5MC3 and ATP5PF and ATP5ME) or (NSF and ATP5PB and ATP5PD and ATP5ME and ATP5MC3 and ATP5MG and ATP5MF and ATP5PF) or (ATP5MC3 and ATP5MG and NSF and ATP5PD and ATP5MF and ATP5PB and ATP5PF and ATP5ME) or (ATP5MG and NSF and ATP5PD and ATP5MF and ATP5PF and ATP5MC1 and ATP5ME and ATP5PB) or (ATP5MG and NSF and ATP5PD and ATP5MF and ATP5PB and ATP5PF and ATP5MC1 and ATP5ME)or (NSF and ATP5PB and ATP5PD and ATP5MC1 and ATP5ME and ATP5MG and ATP5PF and ATP5MF) or (ATP5MG and NSF and ATP5PD and ATP5MF and ATP5PB and ATP5PF and ATP5MC1 and ATP5ME) or (ATP5MG and ATP5MC2 and NSF and ATP5PD and ATP5MF and ATP5PF and ATP5ME and ATP5PB) or (ATP5MG and NSF and ATP5PD and ATP5MF and ATP5MC3 and ATP5PF and ATP5ME and ATP5PB) or (ATP5MG and NSF and ATP5PD and ATP5MF and ATP5PB and ATP5MC2 and ATP5PF and ATP5ME) or (ATP5MG and NSF and ATP5PD and ATP5MF and ATP5MC2 and ATP5PF and ATP5ME and ATP5PB) or (ATP5MG and NSF and ATP5PD and ATP5PB and ATP5PF and ATP5MF and ATP5MC3 and ATP5ME) or (ATP5MG and ATP5MC2 and NSF and ATP5PD and ATP5PB and ATP5PF and ATP5MF and ATP5ME) or (ATP5MC3 and ATP5MG and NSF and ATP5PD and ATP5MF and ATP5PB and ATP5PF and ATP5ME) or (ATP5MC3 and NSF and ATP5PF and ATP5PB and ATP5PD and ATP5ME and ATP5MG and ATP5MF) or (NSF and ATP5PD and ATP5ME and ATP5MC3 and ATP5PB and ATP5MG and ATP5MF and ATP5PF) or (ATP5MC2 and NSF and ATP5PB and ATP5PF and ATP5PD and ATP5ME and ATP5MG and ATP5MF)or (ATP5MG and NSF and ATP5MC1 and ATP5MF and ATP5PD and ATP5PF and ATP5ME and ATP5PB) or (ATP5MC3 and NSF and ATP5MF and ATP5PB and ATP5PD and ATP5ME and ATP5MG and ATP5PF) or (NSF and ATP5MF and ATP5PB and ATP5PD and ATP5ME and ATP5MG and ATP5MC2 and ATP5PF) or (ATP5MG and NSF and ATP5MC1 and ATP5MF and ATP5PB and ATP5PD and ATP5PF and ATP5ME) or (ATP5MG and NSF and ATP5MC1 and ATP5MF and ATP5PB and ATP5PD and ATP5PF and ATP5ME) or (ATP5MG and NSF and ATP5MC1 and ATP5PD and ATP5MF and ATP5PB and ATP5PF and ATP5ME) or (ATP5MC3 and NSF and ATP5MF and ATP5PD and ATP5ME and ATP5PB and ATP5MG and ATP5PF) or (ATP5MC2 and NSF and ATP5PB and ATP5PF and ATP5PD and ATP5ME and ATP5MG and ATP5MF) or (ATP5MC3 and NSF and ATP5PB and ATP5PD and ATP5ME and ATP5MG and ATP5MF and ATP5PF) or (NSF and ATP5PD and ATP5MC1 and ATP5ME and ATP5PB and ATP5MG and ATP5MF and ATP5PF) or (ATP5MG and NSF and ATP5MC1 and ATP5PB and ATP5PD and ATP5MF and ATP5PF and ATP5ME) or (NSF and ATP5PB and ATP5PD and ATP5ME and ATP5MG and ATP5MC2 and ATP5PF and ATP5MF) or (NSF and ATP5PD and ATP5ME and ATP5MC3 and ATP5PB and ATP5MG and ATP5PF and ATP5MF) or (ATP5MC2 and NSF and ATP5PB and ATP5PD and ATP5ME and ATP5MG and ATP5MF and ATP5PF) or (NSF and ATP5MF and ATP5PF and ATP5PB and ATP5PD and ATP5ME and ATP5MG and ATP5MC2) or (NSF and ATP5PB and ATP5PD and ATP5MC1 and ATP5ME and ATP5MG and ATP5MF and ATP5PF) or (NSF and ATP5PB and ATP5PD and ATP5ME and ATP5MG and ATP5MF and ATP5PF and ATP5MC3) or (NSF and ATP5PF and ATP5PD and ATP5MC1 and ATP5ME and ATP5PB and ATP5MG and ATP5MF) or (ATP5MG and NSF and ATP5MC1 and ATP5PD and ATP5PF and ATP5MF and ATP5ME and ATP5PB) or (ATP5MG and NSF and ATP5PD and ATP5MF and ATP5PB and ATP5MC3 and ATP5PF and ATP5ME) or (ATP5MG and NSF and ATP5MC1 and ATP5PD and ATP5PF and ATP5PB and ATP5MF and ATP5ME) or (ATP5MG and NSF and ATP5PD and ATP5MF and ATP5PB and ATP5MC2 and ATP5PF and ATP5ME) or (ATP5MC2 and NSF and ATP5PB and ATP5PD and ATP5PF and ATP5ME and ATP5MG and ATP5MF) or (ATP5MG and NSF and ATP5MC1 and ATP5MF and ATP5PD and ATP5PF and ATP5ME and ATP5PB) or (ATP5MC3 and ATP5MG and NSF and ATP5PD and ATP5PB and ATP5PF and ATP5MF and ATP5ME) or (ATP5MG and NSF and ATP5PD and ATP5PB and ATP5PF and ATP5MF and ATP5MC1 and ATP5ME) or (ATP5MC3 and ATP5MG and NSF and ATP5PD and ATP5PB and ATP5MF and ATP5PF and ATP5ME) or (ATP5MC2 and NSF and ATP5PD and ATP5ME and ATP5PB and ATP5MG and ATP5MF and ATP5PF) or (ATP5MG and NSF and ATP5PD and ATP5PF and ATP5MF and ATP5MC1 and ATP5ME and ATP5PB) or (NSF and ATP5PD and ATP5ME and ATP5PB and ATP5MG and ATP5MF and ATP5PF and ATP5MC3) or (ATP5MG and NSF and ATP5PD and ATP5MF and ATP5PF and ATP5ME and ATP5MC3 and ATP5PB) or (ATP5MG and ATP5MC2 and NSF and ATP5PD and ATP5MF and ATP5PB and ATP5PF and ATP5ME) or (ATP5MC3 and ATP5MG and NSF and ATP5PD and ATP5MF and ATP5PF and ATP5ME and ATP5PB) or (NSF and ATP5PB and ATP5PD and ATP5PF and ATP5MC1 and ATP5ME and ATP5MG and ATP5MF) or (ATP5MG and NSF and ATP5PD and ATP5PB and ATP5MF and ATP5PF and ATP5MC3 and ATP5ME) or (ATP5MG and NSF and ATP5MC1 and ATP5PD and ATP5PB and ATP5MF and ATP5PF and ATP5ME) or (ATP5MG and ATP5MC2 and NSF and ATP5PD and ATP5MF and ATP5PB and ATP5PF and ATP5ME) or (ATP5MG and NSF and ATP5PD and ATP5MF and ATP5PB and ATP5MC2 and ATP5PF and ATP5ME) or (NSF and ATP5MF and ATP5PB and ATP5PF and ATP5PD and ATP5MC1 and ATP5ME and ATP5MG) or (ATP5MG and NSF and ATP5MC1 and ATP5PB and ATP5PD and ATP5PF and ATP5MF and ATP5ME) or (ATP5MG and NSF and ATP5PD and ATP5PB and ATP5MF and ATP5PF and ATP5ME and ATP5MC3) or (ATP5MC3 and ATP5MG and NSF and ATP5PD and ATP5PB and ATP5MF and ATP5PF and ATP5ME) or (ATP5MG and NSF and ATP5PD and ATP5MC2 and ATP5PF and ATP5MF and ATP5ME and ATP5PB) or (ATP5MG and NSF and ATP5MC1 and ATP5MF and ATP5PB and ATP5PD and ATP5PF and ATP5ME) or (ATP5MG and NSF and ATP5MC1 and ATP5MF and ATP5PB and ATP5PD and ATP5PF and ATP5ME) or (ATP5MG and NSF and ATP5PD and ATP5MF and ATP5MC2 and ATP5PF and ATP5ME and ATP5PB) or (ATP5MG and NSF and ATP5PD and ATP5MF and ATP5PB and ATP5PF and ATP5ME and ATP5MC3) or (ATP5MC3 and ATP5MG and NSF and ATP5PD and ATP5MF and ATP5PF and ATP5ME and ATP5PB) or (ATP5MC2 and NSF and ATP5PB and ATP5PD and ATP5ME and ATP5MG and ATP5PF and ATP5MF) or (NSF and ATP5MF and ATP5PB and ATP5PD and ATP5PF and ATP5MC1 and ATP5ME and ATP5MG) or (NSF and ATP5MF and ATP5PD and ATP5PF and ATP5ME and ATP5PB and ATP5MG and ATP5MC3) or (ATP5MG and NSF and ATP5PD and ATP5MF and ATP5PB and ATP5PF and ATP5ME and ATP5MC3) or (ATP5MG and NSF and ATP5PD and ATP5PB and ATP5MF and ATP5MC2 and ATP5PF and ATP5ME) or (ATP5MG and NSF and ATP5PD and ATP5MF and ATP5PF and ATP5MC1 and ATP5ME and ATP5PB) or (ATP5MG and NSF and ATP5PD and ATP5MF and ATP5PB and ATP5MC3 and ATP5PF and ATP5ME) or (ATP5MC3 and ATP5MG and NSF and ATP5PD and ATP5PF and ATP5MF and ATP5ME and ATP5PB) or (ATP5MC3 and ATP5MG and NSF and ATP5PD and ATP5MF and ATP5PB and ATP5PF and ATP5ME) or (ATP5MG and ATP5MC2 and NSF and ATP5PD and ATP5MF and ATP5PF and ATP5ME and ATP5PB) or (ATP5MC3 and NSF and ATP5PB and ATP5PD and ATP5PF and ATP5ME and ATP5MG and ATP5MF) or (ATP5MC3 and NSF and ATP5PB and ATP5PD and ATP5ME and ATP5MG and ATP5MF and ATP5PF) or (NSF and ATP5MF and ATP5PB and ATP5PD and ATP5ME and ATP5MG and ATP5MC2 and ATP5PF) or (NSF and ATP5PB and ATP5PD and ATP5PF and ATP5ME and ATP5MC3 and ATP5MG and ATP5MF) or (ATP5MG and NSF and ATP5PD and ATP5MF and ATP5PB and ATP5PF and ATP5ME and ATP5MC3) or (ATP5MG and ATP5MC2 and NSF and ATP5PD and ATP5MF and ATP5PF and ATP5ME and ATP5PB) or (ATP5MG and NSF and ATP5PD and ATP5PB and ATP5MF and ATP5PF and ATP5ME and ATP5MC3) or (NSF and ATP5MF and ATP5PB and ATP5PD and ATP5PF and ATP5MC1 and ATP5ME and ATP5MG) or (ATP5MC2 and NSF and ATP5PB and ATP5PD and ATP5PF and ATP5ME and ATP5MG and ATP5MF) or (ATP5MG and NSF and ATP5PD and ATP5MC2 and ATP5PF and ATP5MF and ATP5ME and ATP5PB) or (ATP5MG and NSF and ATP5MC1 and ATP5PD and ATP5PB and ATP5MF and ATP5PF and ATP5ME) or (ATP5MG and ATP5MC2 and NSF and ATP5PD and ATP5PB and ATP5MF and ATP5PF and ATP5ME) or (NSF and ATP5MF and ATP5PB and ATP5PD and ATP5ME and ATP5MG and ATP5MC2 and ATP5PF) or (ATP5MC3 and NSF and ATP5PF and ATP5PD and ATP5ME and ATP5PB and ATP5MG and ATP5MF) or (ATP5MG and NSF and ATP5MC1 and ATP5PB and ATP5PD and ATP5PF and ATP5MF and ATP5ME) or (ATP5MG and NSF and ATP5MC1 and ATP5PD and ATP5MF and ATP5PB and ATP5PF and ATP5ME) or (ATP5MG and NSF and ATP5MC1 and ATP5PB and ATP5MF and ATP5PD and ATP5PF and ATP5ME) or (ATP5MG and NSF and ATP5PD and ATP5PB and ATP5PF and ATP5MF and ATP5MC1 and ATP5ME) or (ATP5MG and NSF and ATP5PD and ATP5MF and ATP5PB and ATP5PF and ATP5ME and ATP5MC3) or (ATP5MC2 and NSF and ATP5MF and ATP5PB and ATP5PD and ATP5PF and ATP5ME and ATP5MG) or (NSF and ATP5PF and ATP5PD and ATP5ME and ATP5PB and ATP5MG and ATP5MC2 and ATP5MF) or (ATP5MG and NSF and ATP5MC1 and ATP5MF and ATP5PD and ATP5PF and ATP5ME and ATP5PB) or (ATP5MG and NSF and ATP5PD and ATP5PB and ATP5MC2 and ATP5MF and ATP5PF and ATP5ME) or (ATP5MC3 and ATP5MG and NSF and ATP5PD and ATP5MF and ATP5PB and ATP5PF and ATP5ME) or (NSF and ATP5PD and ATP5ME and ATP5PB and ATP5MG and ATP5MF and ATP5MC3 and ATP5PF) or (ATP5MG and ATP5MC2 and NSF and ATP5PD and ATP5MF and ATP5PF and ATP5ME and ATP5PB) or (ATP5MC2 and NSF and ATP5PB and ATP5PD and ATP5ME and ATP5MG and ATP5MF and ATP5PF) or (NSF and ATP5MF and ATP5PB and ATP5PD and ATP5PF and ATP5ME and ATP5MG and ATP5MC3) or (ATP5MG and NSF and ATP5PD and ATP5PB and ATP5MF and ATP5MC3 and ATP5PF and ATP5ME) or (ATP5MC2 and NSF and ATP5PB and ATP5PD and ATP5ME and ATP5MG and ATP5MF and ATP5PF) or (NSF and ATP5PF and ATP5PD and ATP5ME and ATP5MC3 and ATP5PB and ATP5MG and ATP5MF) or (ATP5MC2 and NSF and ATP5MF and ATP5PF and ATP5PD and ATP5ME and ATP5PB and ATP5MG) or (NSF and ATP5PB and ATP5PD and ATP5ME and ATP5MG and ATP5MC2 and ATP5PF and ATP5MF) or (ATP5MG and NSF and ATP5MC1 and ATP5PD and ATP5PF and ATP5MF and ATP5ME and ATP5PB) or (ATP5MC2 and NSF and ATP5PD and ATP5ME and ATP5PB and ATP5MG and ATP5MF and ATP5PF) or (NSF and ATP5PB and ATP5PD and ATP5PF and ATP5ME and ATP5MG and ATP5MC3 and ATP5MF) or (NSF and ATP5MF and ATP5PB and ATP5PF and ATP5PD and ATP5ME and ATP5MG and ATP5MC2) or (NSF and ATP5MF and ATP5PD and ATP5PF and ATP5ME and ATP5PB and ATP5MG and ATP5MC2) or (NSF and ATP5PD and ATP5PF and ATP5MC1 and ATP5ME and ATP5PB and ATP5MG and ATP5MF) or (ATP5MC3 and ATP5MG and NSF and ATP5PD and ATP5MF and ATP5PB and ATP5PF and ATP5ME) or (ATP5MG

Subsystem: Oxidative phosphorylation